One subsystem of AGORA2 Escherichia coli DEC10F, a genome-scale metabolic model of Escherichia coli DEC10F, version 2.01: 17 reactions and 25 genes.

reaction | equation | compartment | EC | gene rule | PMID
5aizc decarboxylase | 5-amino-1-(5-phospho-D-ribosyl)imidazole-4-carboxylate + H+ -> 5-amino-1-(5-phospho-D-ribosyl)imidazole + CO2 | cytosol | 4.1.1.21 | (BD14_RS21950 and BD14_RS21955) or BD14_RS21955 or BD14_RS21950 | -
5-Hydroxyisourate amidohydrolase | 5-Hydroxyisourate + H2O <-> 5-Hydroxy-2-oxo-4-ureido-2,5-dihydro-1H-imidazole-5-carboxylate + H+ | cytosol | - | BD14_RS18455 or WP_000126556.1 | -
Adenosine Deaminase | Adenosine + H2O + H+ -> Inosine + Ammonium | cytosol | 3.5.4.4 | BD14_RS15770 or WP_000567490.1 | -
Purine-Nucleoside Phosphorylase (Inosine) | Inosine + phosphate <-> Hypoxanthine + alpha-D-Ribose 1-phosphate | cytosol | 2.4.2.1, 2.4.2.15 | BD14_RS25480 or BD14_RS10575 or (WP_000084573.1 or WP_000224877.1) | -
Purine-Nucleoside Phosphorylase (Deoxyinosine) | Deoxyinosine + phosphate <-> 2-Deoxy-D-ribose 1-phosphate + Hypoxanthine | cytosol | 2.4.2.1, 2.4.2.4 | BD14_RS25480 or BD14_RS10575 or (WP_000224877.1 or WP_000084573.1) | -
Purine-Nucleoside Phosphorylase (Deoxyadenosine) | 2-deoxyadenosine + phosphate <-> 2-Deoxy-D-ribose 1-phosphate + Adenine | cytosol | 2.4.2.1 | BD14_RS25480 or BD14_RS10575 or (WP_000224877.1 or WP_000084573.1) | -
Purine-Nucleoside Phosphorylase (Deoxyguanosine) | Deoxyguanosine + phosphate <-> 2-Deoxy-D-ribose 1-phosphate + Guanine | cytosol | 2.4.2.1, 2.4.2.4 | BD14_RS25480 or BD14_RS10575 or (WP_000084573.1 or WP_000224877.1) | -
Guanine Deaminase | Guanine + H2O + H+ -> Ammonium + Xanthine | cytosol | 3.5.4.3 | (WP_001434282.1 or BD14_RS08350) or (WP_000567490.1 or BD14_RS15770) | -
Xanthine phosphoribosyltransferase, reversible | Diphosphate + Xanthosine 5-phosphate <-> 5-Phospho-alpha-D-ribose 1-diphosphate + Xanthine | cytosol | 2.4.2.22, 2.4.2.8 | BD14_RS24765 or BD14_RS23890 or WP_001291990.1 | -
Xanthine:NAD+ Oxidoreductase | H2O + NAD+ + Xanthine -> H+ + NADH + Urate | cytosol | 1.17.1.4 | BD14_RS23645 or (BD14_RS08435 and BD14_RS08430 and BD14_RS08425) | -
Purine-Nucleoside Phosphorylase (Guanosine) | Guanosine + phosphate <-> Guanine + alpha-D-Ribose 1-phosphate | cytosol | 2.4.2.1, 2.4.2.15 | BD14_RS25480 or BD14_RS10575 or (WP_000224877.1 or WP_000084573.1) | -
Purine nucleoside:orthophosphate ribosyltransferase | Nebularine + phosphate <-> Purine + alpha-D-Ribose 1-phosphate | cytosol | - | WP_000224877.1 or WP_000084573.1 | -
adenosine hydrolase | Adenosine + H2O -> Adenine + D-ribose | cytosol | 3.2.2.8 | BD14_RS25235 or BD14_RS12020 | -
allantoinase | Allantoin + H2O -> allantoate + H+ | cytosol | 3.5.2.5 | BD14_RS22000 | -
5-Nucleotidase (IMP) | H2O + IMP -> Inosine + phosphate | cytosol | 3.1.3.5, 3.1.3.99 | BD14_RS22700 | -
ureidoglycolate dehydrogenase | NAD+ + (-)-Ureidoglycolate -> H+ + NADH + Oxalureate | cytosol | 1.1.1.154 | (WP_000703909.1 or BD14_RS21980) or (BD14_RS21980 or WP_000703909.1) | -
(S)-urdglyc[c]:nad[c]P+ oxidoreductase | NADP+ + (-)-Ureidoglycolate <-> H+ + NADPH + Oxalureate | cytosol | 1.1.1.154 | (BD14_RS21980 or WP_000703909.1) or (BD14_RS21980 or WP_000703909.1) | -

Genes: BD14_RS21950, BD14_RS21955, BD14_RS18455, WP_000126556.1, BD14_RS15770, WP_000567490.1, BD14_RS25235, BD14_RS12020, BD14_RS22000, WP_001434282.1, BD14_RS08350, BD14_RS22700, WP_000224877.1, WP_000084573.1, BD14_RS25480, BD14_RS10575, WP_000703909.1, BD14_RS21980, BD14_RS24765, BD14_RS23890, WP_001291990.1, BD14_RS23645, BD14_RS08435, BD14_RS08430, BD14_RS08425

Subsystem: Purine catabolism